# Pyrimidine metabolism - Rhizobium sp. S41
KEGG pathway rhv00240
Organism: Rhizobium sp. S41 (Prokaryotes > Bacteria > Alphaproteobacteria > Rhizobium)
The steps and any description are KEGG's general ones. This genome's genes are matched to them by orthology.
Class: Metabolism > Nucleotide metabolism

Pyrimidine deoxyribonucleotide biosynthesis, UDP => dTTP (module M00938, complete in this genome):
1) UDP => dUDP. dUDP + Thioredoxin disulfide + H2O <=> Thioredoxin + UDP (R02018, EC 1.17.4.1). Catalysed by ribonucleoside-diphosphate reductase alpha chain: BA939_03340, BA939_09080; ribonucleoside-diphosphate reductase beta chain: BA939_09085.
2) dUDP <=> dUTP. ATP + dUDP <=> ADP + dUTP (R02331, EC 2.7.4.6). Catalysed by nucleoside-diphosphate kinase: BA939_00485.
3) dUTP => dUMP. dUTP + H2O <=> dUMP + Diphosphate (R02100, EC 3.6.1.23). Catalysed by dUTP diphosphatase: BA939_10250.
4) dUMP => dTMP. dUMP + 5,10-Methylenetetrahydrofolate <=> Dihydrofolate + dTMP (R02101, EC 2.1.1.45). Catalysed by thymidylate synthase: BA939_04750.
5) dTMP => dTDP. ATP + dTMP <=> ADP + dTDP (R02094, EC 2.7.4.9). Catalysed by dTMP kinase: BA939_02210.
6) dTDP <=> dTTP. ATP + dTDP <=> ADP + dTTP (R02093, EC 2.7.4.6). Catalysed by nucleoside-diphosphate kinase: BA939_00485.

Pyrimidine ribonucleotide biosynthesis, UMP => UDP/UTP,CDP/CTP (module M00052, complete in this genome):
1) UMP <=> UDP. ATP + UMP <=> ADP + UDP (R00158, EC 2.7.4.22). Catalysed by uridylate kinase: BA939_01660.
2) UDP <=> UTP. ATP + UDP <=> ADP + UTP (R00156, EC 2.7.4.6). Catalysed by nucleoside-diphosphate kinase: BA939_00485.
3) UTP => CTP. ATP + UTP + Ammonia <=> ADP + Orthophosphate + CTP (R00571, EC 6.3.4.2). Catalysed by CTP synthase: BA939_02750. Alternatively: ATP + UTP + L-Glutamine + H2O <=> ADP + Orthophosphate + CTP + L-Glutamate (R00573, EC 6.3.4.2). Catalysed by CTP synthase: BA939_02750.
4) CTP <=> CDP. ATP + CDP <=> ADP + CTP (R00570, EC 2.7.4.6). Catalysed by nucleoside-diphosphate kinase: BA939_00485.

Pyrimidine degradation, uracil => 3-hydroxypropanoate (module M00939, complete in this genome):
1) Uracil => (Z)-3-Ureidoacrylate peracid. Uracil + Reduced FMN + Oxygen <=> (Z)-3-Ureidoacrylate peracid + FMN (R09936, EC 1.14.99.46). Catalysed by pyrimidine oxygenase: BA939_06935; flavin reductase: BA939_06910.
2) (Z)-3-Ureidoacrylate peracid => (Z)-3-Peroxyaminoacrylate. (Z)-3-Ureidoacrylate peracid + H2O <=> (Z)-3-Peroxyaminoacrylate + Carbamate (R09947, EC 3.5.1.110). Catalysed by ureidoacrylate peracid hydrolase: BA939_06930.
3) (Z)-3-Peroxyaminoacrylate <=> Aminoacrylate (R09982). Catalysed by aminoacrylate peracid reductase: BA939_06925.
4) Aminoacrylate => 3-Oxopropanoate. Aminoacrylate + H2O <=> 3-Oxopropanoate + Ammonia (R09983, EC 3.5.1.-). Catalysed by aminoacrylate hydrolase: BA939_06920.
5) 3-Oxopropanoate => 3-Hydroxypropanoate. 3-Hydroxypropanoate + NADP+ <=> 3-Oxopropanoate + NADPH + H+ (R09289, EC 1.1.1.-). Catalysed by 3-hydroxypropanoate dehydrogenase: BA939_06915.

Deoxyribonucleotide biosynthesis, ADP/GDP/CDP/UDP => dATP/dGTP/dCTP/dUTP (module M00053, complete in this genome):
1) ADP => dADP. dADP + Thioredoxin disulfide + H2O <=> Thioredoxin + ADP (R02017, EC 1.17.4.1). Catalysed by ribonucleoside-diphosphate reductase alpha chain: BA939_03340, BA939_09080; ribonucleoside-diphosphate reductase beta chain: BA939_09085.
2) dADP => dATP. ATP + dADP <=> ADP + dATP (R01137, EC 2.7.4.6). Catalysed by nucleoside-diphosphate kinase: BA939_00485.
3) New starting compound: GDP => dGDP. dGDP + Thioredoxin disulfide + H2O <=> GDP + Thioredoxin (R02019, EC 1.17.4.1). Catalysed by ribonucleoside-diphosphate reductase alpha chain: BA939_03340, BA939_09080; ribonucleoside-diphosphate reductase beta chain: BA939_09085.
4) dGDP => dGTP. ATP + dGDP <=> ADP + dGTP (R01857, EC 2.7.4.6). Catalysed by nucleoside-diphosphate kinase: BA939_00485.
5) New starting compound: CDP => dCDP. dCDP + Thioredoxin disulfide + H2O <=> Thioredoxin + CDP (R02024, EC 1.17.4.1). Catalysed by ribonucleoside-diphosphate reductase alpha chain: BA939_03340, BA939_09080; ribonucleoside-diphosphate reductase beta chain: BA939_09085.
6) dCDP <=> dCTP. ATP + dCDP <=> ADP + dCTP (R02326, EC 2.7.4.6). Catalysed by nucleoside-diphosphate kinase: BA939_00485.
7) New starting compound: UDP => dUDP. Reaction R02018 (BA939_03340, BA939_09080, BA939_09085), as in step 1 of module M00938.
8) dUDP <=> dUTP. Reaction R02331 (BA939_00485), as in step 2 of module M00938.

De novo pyrimidine biosynthesis, glutamine (+ PRPP) => UMP (module M00051, partly present):
1) L-Glutamine => Carbamoyl phosphate. 2 ATP + L-Glutamine + HCO3- + H2O <=> 2 ADP + Orthophosphate + L-Glutamate + Carbamoyl phosphate (R00575, EC 6.3.5.5). Catalysed by carbamoyl-phosphate synthase large subunit: BA939_05325; carbamoyl-phosphate synthase small subunit: BA939_05290.
2) Carbamoyl phosphate => N-Carbamoyl-L-aspartate. Carbamoyl phosphate + L-Aspartate <=> Orthophosphate + N-Carbamoyl-L-aspartate (R01397, EC 2.1.3.2). Catalysed by aspartate carbamoyltransferase catalytic subunit: BA939_01330.
3) N-Carbamoyl-L-aspartate <=> (S)-Dihydroorotate. (S)-Dihydroorotate + H2O <=> N-Carbamoyl-L-aspartate (R01993, EC 3.5.2.3). Catalysed by dihydroorotase: BA939_01325, BA939_10665, BA939_18295.
4) (S)-Dihydroorotate <=> Orotate. (S)-Dihydroorotate + Quinone <=> Orotate + Hydroquinone (R01868, EC 1.3.5.2). Catalysed by dihydroorotate dehydrogenase: BA939_11010.
5) Orotate + 5-Phospho-alpha-D-ribose 1-diphosphate <=> Orotidine 5'-phosphate. Orotidine 5'-phosphate + Diphosphate <=> Orotate + 5-Phospho-alpha-D-ribose 1-diphosphate (R01870, EC 2.4.2.10). Catalysed by orotate phosphoribosyltransferase: BA939_10670.
6) Orotidine 5'-phosphate => UMP. Orotidine 5'-phosphate <=> UMP + CO2 (R00965, EC 4.1.1.23). Catalysed by orotidine-5'-phosphate decarboxylase: BA939_10170.

Pyrimidine degradation, uracil => beta-alanine, thymine => 3-aminoisobutanoate (module M00046, partly present):
1) Uracil <=> 5,6-Dihydrouracil. Reaction R00978 or R00977. No gene is listed for this step.
2) 5,6-Dihydrouracil <=> 3-Ureidopropionate. 5,6-Dihydrouracil + H2O <=> 3-Ureidopropionate (R02269, EC 3.5.2.2). Catalysed by dihydropyrimidinase: BA939_06350.
3) 3-Ureidopropionate => beta-Alanine. 3-Ureidopropionate + H2O <=> beta-Alanine + CO2 + Ammonia (R00905, EC 3.5.1.6). Catalysed by beta-ureidopropionase / N-carbamoyl-L-amino-acid hydrolase: BA939_06340.
4) New starting compound: Thymine <=> (R)-5,6-Dihydrothymine. Reaction R01415 or R11026. No gene is listed for this step.
5) (R)-5,6-Dihydrothymine <=> (R)-3-Ureidoisobutyrate. (R)-5,6-Dihydrothymine + H2O <=> (R)-3-Ureidoisobutyrate (R03055, EC 3.5.2.2). Catalysed by dihydropyrimidinase: BA939_06350.
6) (R)-3-Ureidoisobutyrate => (R)-3-Amino-2-methylpropanoate. (R)-3-Ureidoisobutyrate + H2O <=> (R)-3-Amino-2-methylpropanoate + CO2 + Ammonia (R04666, EC 3.5.1.6). Catalysed by beta-ureidopropionase / N-carbamoyl-L-amino-acid hydrolase: BA939_06340.

Further reactions:
- Uracil => UMP. UMP + Diphosphate <=> Uracil + 5-Phospho-alpha-D-ribose 1-diphosphate (R00966, EC 2.4.2.9). Catalysed by uracil phosphoribosyltransferase: BA939_09415.
- UMP => Uridine. UMP + H2O <=> Uridine + Orthophosphate (R00963, EC 3.1.3.5). Catalysed by 5'/3'-nucleotidase: BA939_03120; 5'-nucleotidase / UDP-sugar diphosphatase: BA939_23165.
- Uracil <=> Pseudouridine 5'-phosphate. Uracil + D-Ribose 5-phosphate <=> Pseudouridine 5'-phosphate + H2O (R01055, EC 4.2.1.70). Catalysed by pseudouridylate synthase: BA939_04070.
- dUMP => dUDP. ATP + dUMP <=> ADP + dUDP (R02098, EC 2.7.4.9). Catalysed by dTMP kinase: BA939_02210.
- dUMP => Deoxyuridine. dUMP + H2O <=> Deoxyuridine + Orthophosphate (R02102, EC 3.1.3.5, 3.1.3.89). Catalysed by 5'/3'-nucleotidase: BA939_03120; 5'-nucleotidase: BA939_00150, BA939_14380; 5'-nucleotidase / UDP-sugar diphosphatase: BA939_23165.
- Deoxyuridine => dUMP. ATP + Deoxyuridine <=> ADP + dUMP (R02099, EC 2.7.1.21). Catalysed by thymidine kinase: BA939_05835.
- Deoxyuridine <=> Uracil. Deoxyuridine + Orthophosphate <=> Uracil + 2-Deoxy-D-ribose 1-phosphate (R02484, EC 2.4.2.4). Catalysed by thymidine phosphorylase: BA939_09405.
- dTMP => Thymidine. dTMP + H2O <=> Thymidine + Orthophosphate (R01569, EC 3.1.3.5, 3.1.3.89). Catalysed by 5'/3'-nucleotidase: BA939_03120; 5'-nucleotidase: BA939_00150, BA939_14380; 5'-nucleotidase / UDP-sugar diphosphatase: BA939_23165.
- Thymidine => dTMP. ATP + Thymidine <=> ADP + dTMP (R01567, EC 2.7.1.21). Catalysed by thymidine kinase: BA939_05835.
- Thymidine <=> Thymine + 2-Deoxy-D-ribose 1-phosphate. Thymidine + Orthophosphate <=> Thymine + 2-Deoxy-D-ribose 1-phosphate (R01570, EC 2.4.2.4). Catalysed by thymidine phosphorylase: BA939_09405.
- dTTP => dTMP. dTTP + H2O <=> dTMP + Diphosphate (R11323, EC 3.6.1.9, 3.6.1.-). Catalysed by nucleoside triphosphate diphosphatase: BA939_02395; nucleoside triphosphate pyrophosphatase: BA939_08755, BA939_11240.
- Ureidoacrylate => Aminoacrylate + Carbamate. Ureidoacrylate + H2O <=> Aminoacrylate + Carbamate (R09980, EC 3.5.1.110). Catalysed by ureidoacrylate peracid hydrolase: BA939_06930.
- UTP => UMP. UTP + H2O <=> UMP + Diphosphate (R00662, EC 3.6.1.9, 3.6.1.-). Catalysed by nucleoside triphosphate diphosphatase: BA939_02395; nucleoside triphosphate pyrophosphatase: BA939_08755, BA939_11240.
- CTP => CMP. CTP + H2O <=> CMP + Diphosphate (R00515, EC 3.6.1.9, 3.6.1.-). Catalysed by nucleoside triphosphate diphosphatase: BA939_02395; nucleoside triphosphate pyrophosphatase: BA939_08755, BA939_11240.
- Cytosine => Uracil. Cytosine + H2O <=> Uracil + Ammonia (R00974, EC 3.5.4.1). Catalysed by cytosine/creatinine deaminase: BA939_19375.
- CMP => Cytidine. CMP + H2O <=> Cytidine + Orthophosphate (R00511, EC 3.1.3.5). Catalysed by 5'/3'-nucleotidase: BA939_03120; 5'-nucleotidase / UDP-sugar diphosphatase: BA939_23165.
- CMP <=> CDP. ATP + CMP <=> ADP + CDP (R00512, EC 2.7.4.25). Catalysed by CMP/dCMP kinase: BA939_20580.
- dCMP => Deoxycytidine. dCMP + H2O <=> Deoxycytidine + Orthophosphate (R01664, EC 3.1.3.5, 3.1.3.89). Catalysed by 5'/3'-nucleotidase: BA939_03120; 5'-nucleotidase: BA939_00150, BA939_14380; 5'-nucleotidase / UDP-sugar diphosphatase: BA939_23165.
- dCMP <=> dCDP. ATP + dCMP <=> ADP + dCDP (R01665, EC 2.7.4.25). Catalysed by CMP/dCMP kinase: BA939_20580.
- 2'-Deoxy-5-hydroxymethylcytidine-5'-diphosphate => 2'-Deoxy-5-hydroxymethylcytidine-5'-triphosphate. 2'-Deoxy-5-hydroxymethylcytidine-5'-diphosphate + ATP <=> 2'-Deoxy-5-hydroxymethylcytidine-5'-triphosphate + ADP (R00139, EC 2.7.4.6). Catalysed by nucleoside-diphosphate kinase: BA939_00485.
- Deoxycytidine => Deoxyuridine. Deoxycytidine + H2O <=> Deoxyuridine + Ammonia (R02485, EC 3.5.4.5). Catalysed by cytidine deaminase: BA939_09390.
- dCTP => dUTP. dCTP + H2O <=> dUTP + Ammonia (R02325, EC 3.5.4.13). Catalysed by dCTP deaminase: BA939_10830.
- Cytidine => Uridine. Cytidine + H2O <=> Uridine + Ammonia (R01878, EC 3.5.4.5). Catalysed by cytidine deaminase: BA939_09390.
- 5-Methylcytosine => Thymine. 5-Methylcytosine + H2O <=> Thymine + Ammonia (R01411, EC 3.5.4.1). Catalysed by cytosine/creatinine deaminase: BA939_19375.
- 2',3'-Cyclic UMP => 3'-UMP. 2',3'-Cyclic UMP + H2O <=> 3'-UMP (R03538, EC 3.1.4.16). Catalysed by 2',3'-cyclic-nucleotide 2'-phosphodiesterase / 3'-nucleotidase: cpdB (BA939_00875); 2',3'-cyclic-nucleotide 2'-phosphodiesterase: BA939_23370.
- 3'-UMP => Uridine. 3'-UMP + H2O <=> Uridine + Orthophosphate (R01877, EC 3.1.3.6). Catalysed by 2',3'-cyclic-nucleotide 2'-phosphodiesterase / 3'-nucleotidase: cpdB; 5'/3'-nucleotidase: BA939_03120.
- 2',3'-Cyclic CMP => 3'-CMP. 2',3'-Cyclic CMP + H2O <=> 3'-CMP (R03929, EC 3.1.4.16). Catalysed by 2',3'-cyclic-nucleotide 2'-phosphodiesterase / 3'-nucleotidase: cpdB; 2',3'-cyclic-nucleotide 2'-phosphodiesterase: BA939_23370.
- 3'-CMP => Cytidine. 3'-CMP + H2O <=> Cytidine + Orthophosphate (R02370, EC 3.1.3.6). Catalysed by 2',3'-cyclic-nucleotide 2'-phosphodiesterase / 3'-nucleotidase: cpdB; 5'/3'-nucleotidase: BA939_03120.

Compounds on the reference map, across all species:
UDP; DNA; RNA; CMP; CTP; L-Glutamine; UTP; Urea; beta-Alanine; UMP; Uracil; CDP; 5-Phospho-alpha-D-ribose 1-diphosphate; Carbamoyl phosphate; Thymine; Thymidine; 3-Oxopropanoate; dCMP; Orotate; Uridine; (S)-Dihydroorotate; dTDP; dTMP; dUMP; Cytosine; Malonate; 5,6-Dihydrouracil; N-Carbamoyl-L-aspartate; dCTP; dTTP; dUTP; Cytidine; Deoxyuridine; 2-Deoxy-D-ribose 1-phosphate; dCDP; Barbiturate; Deoxycytidine; 3',5'-Cyclic CMP; 3-Hydroxypropanoate; Orotidine 5'-phosphate; Pseudouridine 5'-phosphate; (R)-3-Amino-2-methylpropanoate; dUDP; 3'-UMP; Carbamate; Pseudouridine; Methylmalonate; 2',3'-Cyclic CMP; 2',3'-Cyclic UMP; 5-Methylcytosine; 3-Ureidopropionate; 5-Hydroxymethyldeoxycytidylate; 5-Methylbarbiturate; 3'-CMP; P1,P4-Bis(5'-uridyl) tetraphosphate; 2'-Deoxy-5-hydroxymethylcytidine-5'-diphosphate; 2'-Deoxy-5-hydroxymethylcytidine-5'-triphosphate; 3-Oxo-3-ureidopropanoate; (Z)-3-Ureidoacrylate peracid; (Z)-3-Peroxyaminoacrylate; Aminoacrylate; Ureidoacrylate; 3-Oxo-3-ureidoisobutyrate; (R)-5,6-Dihydrothymine; (R)-3-Ureidoisobutyrate; 3',5'-Cyclic UMP

Modules complete in this genome:
- Pyrimidine ribonucleotide biosynthesis, UMP => UDP/UTP,CDP/CTP (M00052)
- Deoxyribonucleotide biosynthesis, ADP/GDP/CDP/UDP => dATP/dGTP/dCTP/dUTP (M00053)
- Pyrimidine deoxyribonucleotide biosynthesis, UDP => dTTP (M00938)
- Pyrimidine degradation, uracil => 3-hydroxypropanoate (M00939)

Related pathways:
- Pentose phosphate pathway; Arginine biosynthesis; Alanine, aspartate and glutamate metabolism; Valine, leucine and isoleucine degradation; beta-Alanine metabolism
